Organism: Homo sapiens
Category: Metabolite Pathway / Metabolic

Description:
A triglyceride (TG, triacylglycerol, TAG, or triacylglyceride) is an ester derived from glycerol and three fatty acids. Triglycerides are the main constituents of body fat in humans and other animals, as well as vegetable fat. They are also present in the blood to enable the bidirectional transference of adipose fat and blood glucose from the liver, and are a major component of human skin oils. (Wikipedia) De novo biosynthesis of triglycerides is also known as the phosphatidic acid pathway, and it is mainly associated with the liver and adipose tissue. All membrane-localized enzymes are coloured dark green in the image. First, dihydroxyacetone phosphate (or glycerone phosphate) from glycolysis is used by the cytosolic enzyme glycerol-3-phosphate dehydrogenase [NAD(+)] to synthesize sn-glycerol 3-phosphate. Second, the mitochondrial outer membrane enzyme glycerol-3-phosphate acyltransferase esterifies an acyl-group to the sn-1 position of sn-glycerol 3-phosphate to form 1-acyl-sn-glycerol 3-phosphate (lysophosphatidic acid or LPA). The next three steps are localized to the endoplasmic reticulum membrane. The enzyme 1-acyl-sn-glycerol-3-phosphate acyltransferase converts LPA into phosphatidic acid (1,2-diacyl-sn-glycerol 3-phosphate) by esterifying an acyl-group to the sn-2 position of the glycerol backbone. Next, magnesium-dependent phosphatidate phosphatase catalyzes the conversion of phosphatidic acid into diacylglycerol. Last, the enzyme diacylglycerol O-acyltransferase synthesizes triacylglycerol from diacylglycerol and a fatty acyl-CoA.

Reactions:
1. NADH + Dihydroxyacetone phosphate + Hydrogen Ion => NAD + Glycerol 3-phosphate; catalysed by Glycerol-3-phosphate dehydrogenase [NAD(+)], cytoplasmic (GPD1)
2. Stearoyl-CoA + Glycerol 3-phosphate => Coenzyme A + LPA(18:0/0:0); catalysed by Glycerol-3-phosphate acyltransferase 1, mitochondrial (GPAM)
3. Docosahexaenoyl-CoA + LPA(18:0/0:0) => Coenzyme A + PA(18:0/22:6(4Z,7Z,10Z,13Z,16Z,19Z)); catalysed by 1-acyl-sn-glycerol-3-phosphate acyltransferase alpha (AGPAT1)
4. Water + PA(18:0/22:6(4Z,7Z,10Z,13Z,16Z,19Z)) => DG(18:0/22:6(4Z,7Z,10Z,13Z,16Z,19Z)/0:0) + Phosphate; catalysed by Phosphatidate phosphatase LPIN1 (LPIN1)
5. Eicosanoyl-CoA + DG(18:0/22:6(4Z,7Z,10Z,13Z,16Z,19Z)/0:0) => Coenzyme A + TG(18:0/22:6(4Z,7Z,10Z,13Z,16Z,19Z)/20:0); catalysed by Diacylglycerol O-acyltransferase 1 (DGAT1)

Linked pathways:
Glycolysis via Dihydroxyacetone phosphate

Proteins:
1-acyl-sn-glycerol-3-phosphate acyltransferase alpha (AGPAT1, Q99943); Diacylglycerol O-acyltransferase 1 (DGAT1, O75907); Glycerol-3-phosphate acyltransferase 1, mitochondrial (GPAM, Q9HCL2); Glycerol-3-phosphate dehydrogenase [NAD(+)], cytoplasmic (GPD1, P21695); Phosphatidate phosphatase LPIN1 (LPIN1, Q14693)

Metabolites:
Coenzyme A; DG(18:0/22:6(4Z,7Z,10Z,13Z,16Z,19Z)/0:0); Dihydroxyacetone phosphate; Docosahexaenoyl-CoA; Eicosanoyl-CoA; Glycerol 3-phosphate; Hydrogen Ion; LPA(18:0/0:0); NAD; NADH; PA(18:0/22:6(4Z,7Z,10Z,13Z,16Z,19Z)); Phosphate; Stearoyl-CoA; TG(18:0/22:6(4Z,7Z,10Z,13Z,16Z,19Z)/20:0); Water

References:
PMID 18238778, PMID 21873652, PMID 16214399, PMID 8944226, PMID 24549054, PMID 7772607, PMID 14702039, PMID 17974005

Pathway: De Novo Triacylglycerol Biosynthesis TG(18:0/22:6(4Z,7Z,10Z,13Z,16Z,19Z)/20:0) (SMP0018840, PW019715)